One subsystem of SRR9222112.asm1 (Gibbons-Lab/2021_microbiome_course_data), a genome-scale metabolic model of an organism or community that the file does not name: 37 reactions and 17 genes.
The model file names no subsystems; reactions are grouped by the subsystem or pathway that their identifiers have in BiGG, VMH, KEGG or MetaCyc, so a group may be only a fragment of its pathway.

1. 2 methylbutanal dehydrogenase acid forming
   2 methylbutyraldehyde + H2O + NAD+ <=> 2 methyl butanoic acid + 2 H+ + NADH  (cytosol)

2. O3-Acetyl-L-serine acetate-lyase (adding hydrogen sulfide)
   O-Acetyl-L-serine + Reduced thioredoxin + Thiosulfate => Acetate + L-Cysteine + Sulfite + Oxidized thioredoxin + H+  (cytosol)
   Genes: k79_124_8

3. Aspartate transaminase
   2-Oxoglutarate + L-Cysteine => L-Glutamate + Mercaptopyruvate  (cytosol)
   Genes: k79_134_121

4. Acetyldiaminopimelate transaminase
   2-Oxoglutarate + N6 Acetyl LL 2 6 diaminoheptanedioate + H+ <=> N Acetyl L 2 amino 6 oxopimelate + L-Glutamate  (cytosol)

5. Aminopeptidase
   Ala L glu L + H2O <=> L-Alanine + L-Glutamate  (cytosol)
   Genes: k79_17_34

6. Aminopeptidase
   Ala L asp L + H2O <=> L-Alanine + L-Aspartate  (cytosol)
   Genes: k79_17_34

7. Aminopeptidase
   H2O + H+ + Met L ala L C8H16N2O3S <=> L-Alanine + L-Methionine  (cytosol)
   Genes: k79_17_34

8. Aminopeptidase
   Gly asp L + H2O <=> L-Aspartate + Glycine  (cytosol)
   Genes: k79_17_34

9. L-Aspartate 2-oxoglutarate aminotransferase
   L-Arogenate + Oxaloacetate <=> L-Aspartate + Prephenate + H+  (cytosol)
   Genes: k79_30_15

10. Argininosuccinate synthase, reversible
   L-Aspartate + ATP + L-Citrulline => AMP + N(omega)-(L-Arginino)succinate + Diphosphate + H+  (cytosol)

11. Aminopeptidase
   Gly asn L + H2O <=> L-Asparagine + Glycine  (cytosol)
   Genes: k79_17_34

12. Aminopeptidase
   Gly glu L + H2O <=> L-Glutamate + Glycine  (cytosol)
   Genes: k79_17_34

13. Ornithine transacetylase, EC 2.3.1.35
   N2-Acetyl-L-ornithine + L-Glutamate <=> N-Acetyl-L-glutamate + Ornithine  (cytosol)

14. Acetylglutamate kinase
   N-Acetyl-L-glutamate + ATP => N-Acetyl-L-glutamyl 5-phosphate + ADP  (cytosol)

15. Aminopeptidase
   Gly pro L C7H12N2O3 + H2O => Glycine + H+ + L-Proline  (cytosol)
   Genes: k79_17_34

16. Aminopeptidase
   H2O + Proline-histidine-glutamine tripeptide => L-Glutamate + L-Histidine + L-Proline  (cytosol)
   Genes: k79_17_34

17. Aminopeptidase
   H2O + Serine-glutamine-glycine tripeptide => L-Glutamate + Glycine + L-Serine  (cytosol)
   Genes: k79_17_34

18. Aspartate-semialdehyde dehydrogenase
   4-Phospho-L-aspartate + NADPH + H+ <=> L-Aspartate 4-semialdehyde + NADP+ + Phosphate  (cytosol)
   Genes: k79_76_15

19. Carbamoyl-phosphate synthase (glutamine-hydrolysing)
   2 ATP + L-Glutamine + H2O + Bicarbonate => 2 ADP + Carbamoyl phosphate + L-Glutamate + 2 H+ + Phosphate  (cytosol)
   Genes: k79_44_58 and k79_44_59

20. 3-deoxy-D-arabino-heptulosonate 7-phosphate synthetase
   D-Erythrose 4-phosphate + H2O + Phosphoenolpyruvate => 2-Dehydro-3-deoxy-D-arabino-heptonate 7-phosphate + Phosphate  (cytosol)
   Genes: k79_61_90

21. 3-dehydroquinate synthase
   2-Dehydro-3-deoxy-D-arabino-heptonate 7-phosphate => 3-Dehydroquinate + Phosphate  (cytosol)
   Genes: k79_51_17

22. Histidinol-phosphatase
   H2O + L-Histidinol phosphate => L-Histidinol + Phosphate  (cytosol)
   Genes: k79_60_2

23. Pyridoxal-5-phosphate synthase
   Glyceraldehyde 3-phosphate + L-Glutamine + Alpha-D-Ribose 5-phosphate => L-Glutamate + 3 H2O + H+ + Phosphate + Pyridoxal 5'-phosphate  (cytosol)
   Genes: k79_30_122 and k79_30_123

24. Pyridoxal-5-phosphate synthase
   Glyceraldehyde 3-phosphate + L-Glutamine + D-Ribulose 5-phosphate => L-Glutamate + 3 H2O + H+ + Phosphate + Pyridoxal 5'-phosphate  (cytosol)
   Genes: k79_30_122 and k79_30_123

25. 2 oxobutanoyl coa phosphotransacetylation
   2-Methylbutanoyl-CoA + Phosphate => 2 methylbutanoyl p + CoA  (cytosol)
   Genes: k79_43_59

26. 2 methylbutanoyl p acyl kinase
   2 methylbutanoyl p + ADP => 2 methyl butanoic acid + ATP  (cytosol)
   Genes: k79_109_88

27. Isovaleryl coa phosphotransacetylation
   Isovaleryl-CoA + Phosphate => CoA + Isovaleryl phosphate  (cytosol)
   Genes: k79_43_59

28. Isovaleryl p acyl kinase
   ADP + Isovaleryl phosphate => 3 methylbutanoic acid + ATP  (cytosol)
   Genes: k79_109_88

29. Isobutyryl phosphotransacetylase
   Isobutyryl-CoA + Phosphate => CoA + Isobutyryl phosphate  (cytosol)
   Genes: k79_43_59

30. Isobutyryl p acyl kinase
   ADP + Isobutyryl phosphate => 2 methylpropanoic acid + ATP  (cytosol)
   Genes: k79_109_88

31. 2 methylpropanoic acid transport H symport
   2 methylpropanoic acid [cytosol] + H+ [cytosol] <=> 2 methylpropanoic acid [extracellular space] + H+ [extracellular space]

32. Shikimate kinase
   ATP + Shikimate => ADP + Shikimate 5-phosphate + H+  (cytosol)
   Genes: k79_141_51

33. 3-phosphoshikimate 1-carboxyvinyltransferase
   Phosphoenolpyruvate + Shikimate 5-phosphate <=> 5-O-(1-Carboxyvinyl)-3-phosphoshikimate + Phosphate  (cytosol)
   Genes: k79_51_18

34. Chorismate synthase
   5-O-(1-Carboxyvinyl)-3-phosphoshikimate => Chorismate + Phosphate  (cytosol)
   Genes: k79_51_16

35. Phenylpyruvate oxidation chemical
   O2 + Phenylpyruvate => Benzaldehyde + H+ + Oxalate  (cytosol)

36. Phosphoserine:homoserine phosphotransferase
   L-Homoserine + O-Phospho-L-serine => O-Phospho-L-homoserine + L-Serine  (cytosol)

37. Threonine synthase
   H2O + O-Phospho-L-homoserine => Phosphate + L-Threonine  (cytosol)

Subsystem: Amino Acid Metabolism